Lipopolysaccharide Biosynthesis (SMP0412558)

Organism: Escherichia coli HS
Category: Metabolite Pathway / Metabolic

Description:
E. coli lipid A is synthesized on the cytoplasmic surface of the inner membrane. Starting with either the fructose 6-phosphate produced by glycolysis and pyruvate dehydrogenase or obtained from the interaction with D-fructose interacting with a mannose PTS permease. Fructose 6-phosphate interacts with L-glutamine through a D-fructose-6-phosphate aminotransferase resulting into a L-glutamic acid and a glucosamine 6-phosphate. The latter compound is isomerized through a phosphoglucosamine mutase resulting a glucosamine 1-phosphate. This compound is acetylated, interacting with acetyl-CoA through a bifunctional protein glmU resulting in a Coenzyme A, hydrogen ion and N-acetyl-glucosamine 1-phosphate. The latter interacts with UTP and hydrogen ion through the bifunctional protein glmU resulting in a pyrophosphate and a UDP-N-acetylglucosamine. UDP-N-acetylglucosamine iinteracts with (3R)-3-hydroxymyristoyl-[acp] through an UDP-N-acetylglucosamine acyltransferase resulting in a holo-[acp] and a UDP-3-O[(3R)-3-hydroxymyristoyl]-N-acetyl-alpha-D-glucosamine. The latter continues and reacts with water through UDP-3-O-acyl-N-acetylglucosamine deacetylase resulting in an acetic acid and UDP-3-O-(3-hydroxymyristoyl)-α-D-glucosamine. The latter compound interacts with (3R)-3-hydroxymyristoyl-[acp] through UDP-3-O-(R-3-hydroxymyristoyl)-glucosamine N-acyltransferase releasing a hydrogen ion, a holo-acp and UDP-2-N,3-O-bis[(3R)-3-hydroxytetradecanoyl]-α-D-glucosamine. The latter compound is hydrolase by interacting with water and a UDP-2,3-diacylglucosamine hydrolase resulting in UMP, hydrogen ion and 2,3-bis[(3R)-3-hydroxymyristoyl]-α-D-glucosaminyl 1-phosphate. The latter interacts with a UDP-2-N,3-O-bis[(3R)-3-hydroxytetradecanoyl]-α-D-glucosamine through a lipid A disaccharide synthase resulting in a release of UDP, hydrogen ion and a lipid A disaccharide. The lipid A disaccharide is phosphorylated by an ATP mediated tetraacyldisaccharide 4'-kinase resulting in the release of hydrogen ion and lipid IVA. A D-ribulose 5-phosphate is isomerized with D-arabinose 5-phosphate isomerase 2 resulting in a D-arabinose 5-phosphate. D-arabinose 5-phosphate interacts with water and phosphoenolpyruvic acid through a 3-deoxy-D-manno-octulosonate 8-phosphate synthase resulting in the release of phosphate and 3-deoxy-D-manno-octulosonate 8-phosphate. This compound interacts with water through a 3-deoxy-D-manno-octulosonate 8-phosphate phosphatase thus releasing a phosphate and a 3-deoxy-D-manno-octulosonate. The latter compound interacts with CTP through a 3-deoxy-D-manno-octulosonate cytidylyltransferase resulting in a pyrophosphate and CMP-3-deoxy-α-D-manno-octulosonate. CMP-3-deoxy-α-D-manno-octulosonate and lipid IVA interact with each other through a KDO transferase resulting in CMP, hydrogen ion and alpha-Kdo-(2-->6)-lipid IVA. The latter compound reacts with CMP-3-deoxy-α-D-manno-octulosonate through a KDO transferase resulting in a CMP, hydrogen ion, and a a-Kdo-(2->4)-a-Kdo-(2->6)-lipid IVA. The latter compound can either react with a palmitoleoyl-acp through a palmitoleoyl acyltransferase resulting in the release of a holo-acyl carriere protein and a Kdo2-palmitoleoyl-lipid IVa which in turn reacts with a myristoyl-acp through a myristoyl-acp dependent acyltransferase resulting in a release of a holo-acp and a Kdo2-lipid A, cold adapted, or it can interact with a dodecanoyl-[acp] lauroyl acyltransferase resulting in a holo-[acp] and a (KDO)2-(lauroyl)-lipid IVA. The latter compound reacts with a myristoyl-[acp] through a myristoyl-acyl carrier protein (ACP)-dependent acyltransferase resulting in a holo-[acp], (KDO)2-lipid A. The latter compound reacts with ADP-L-glycero-beta-D-manno-heptose through ADP-heptose:LPS heptosyltransferase I resulting hydrogen ion, ADP, heptosyl-KDO2-lipid A. The latter compound interacts with ADP-L-glycero-beta-D-manno-heptose through ADP-heptose:LPS heptosyltransferase II resulting in ADP, hydrogen ion and (heptosyl)2-Kdo2-lipid A. The latter compound UDP-glucose interacts with (heptosyl)2-Kdo2-lipid A resulting in UDP, hydrogen ion and glucosyl-(heptosyl)2-Kdo2-lipid A. Glucosyl-(heptosyl)2-Kdo2-lipid A (Escherichia coli) is phosphorylated through an ATP-mediated lipopolysaccharide core heptose (I) kinase resulting in ADP, hydrogen ion and glucosyl-(heptosyl)2-Kdo2-lipid A-phosphate. The latter compound interacts with ADP-L-glycero-beta-D-manno-heptose through a lipopolysaccharide core heptosyl transferase III resulting in ADP, hydrogen ion, and glucosyl-(heptosyl)3-Kdo2-lipid A-phosphate. The latter compound is phosphorylated through an ATP-driven lipopolysaccharide core heptose (II) kinase resulting in ADP, hydrogen ion and glucosyl-(heptosyl)3-Kdo2-lipid A-bisphosphate. The latter compound interacts with UDP-alpha-D-galactose through a UDP-D-galactose:(glucosyl)lipopolysaccharide-1,6-D-galactosyltransferase resulting in a UDP, a hydrogen ion and a galactosyl-glucosyl-(heptosyl)3-Kdo2-lipid A-bisphosphate. The latter compound interacts with UDP-glucose through a (glucosyl)LPS α-1,3-glucosyltransferase resulting in a hydrogen ion, a UDP and galactosyl-(glucosyl)2-(heptosyl)3-Kdo2-lipid A-bisphosphate. This compound then interacts with UDP-glucose through a UDP-glucose:(glucosyl)LPS α-1,2-glucosyltransferase resulting in UDP, a hydrogen ion and galactosyl-(glucosyl)3-(heptosyl)3-Kdo2-lipid A-bisphosphate. This compound then interacts with ADP-L-glycero-beta-D-manno-heptose through a lipopolysaccharide core biosynthesis; heptosyl transferase IV; probably hexose transferase resulting in a Lipid A-core. A lipid A-core is then exported into the periplasmic space by a lipopolysaccharide ABC transporter. The lipid A-core is then flipped to the outer surface of the inner membrane by the ATP-binding cassette (ABC) transporter, MsbA. An additional integral membrane protein, YhjD, has recently been implicated in LPS export across the IM. The smallest LPS derivative that supports viability in E. coli is lipid IVA. However, it requires mutations in either MsbA or YhjD, to suppress the normally lethal consequence of an incomplete lipid A . Recent studies with deletion mutants implicate the periplasmic protein LptA, the cytosolic protein LptB, and the IM proteins LptC, LptF, and LptG in the subsequent transport of nascent LPS to the outer membrane (OM), where the LptD/LptE complex flips LPS to the outer surface.

References:
PMID 2824434